One subsystem of Model Exported from COBRA Toolbox (hongzhonglu/yeast_GEM_multi_omics_analysis), a genome-scale metabolic model of Saccharomyces cerevisiae S288C: 13 reactions and 8 genes.

1. 4-amino-4-deoxychorismate synthase
   chorismate + L-glutamine => 4-amino-4-deoxychorismate + L-glutamate  (cytoplasm)
   Genes: ABZ1

2. 4-aminobenzoate synthase
   4-amino-4-deoxychorismate => 4-aminobenzoate + H+ + pyruvate  (cytoplasm)
   Genes: ABZ2

3. dihydrofolate synthase
   7,8-dihydropteroate + ATP + L-glutamate => ADP + dihydrofolic acid + H+ + phosphate  (cytoplasm)
   Genes: FOL3
   Note: MetaNetX ID curated (PR #220)

4. dihydrofolate reductase
   dihydrofolic acid + H+ + NADPH => NADP(+) + THF  (cytoplasm)
   Genes: DFR1

5. dihydrofolate reductase
   dihydrofolic acid + H+ + NADPH => NADP(+) + THF  (cytoplasm)
   Genes: DFR1

6. dihydroneopterin aldolase
   7,8-dihydroneopterin => 2-amino-6-(hydroxymethyl)-7,8-dihydropteridin-4-ol + glycolaldehyde  (cytoplasm)
   Genes: FOL1

7. 2-amino-4-hydroxy-6-hydroxymethyldihydropteridine diphosphokinase
   2-amino-6-(hydroxymethyl)-7,8-dihydropteridin-4-ol + ATP => (2-amino-4-hydroxy-7,8-dihydropteridin-6-yl)methyl trihydrogen diphosphate + AMP + H+  (cytoplasm)
   Genes: FOL1

8. dihydropteroate synthase
   (2-amino-4-hydroxy-7,8-dihydropteridin-6-yl)methyl trihydrogen diphosphate + 4-aminobenzoate => 7,8-dihydropteroate + diphosphate  (cytoplasm)
   Genes: FOL1
   Note: MetaNetX ID curated (PR #220)

9. dihydropteroate synthase
   2-amino-6-(hydroxymethyl)-7,8-dihydropteridin-4-ol + 4-aminobenzoate => 7,8-dihydropteroate + H2O  (cytoplasm)
   Genes: FOL1
   Note: MetaNetX ID curated (PR #220)

10. GTP cyclohydrolase I
   GTP + H2O => 7,8-dihydroneopterin 3'-triphosphate + formate + H+  (cytoplasm)
   Genes: FOL2

11. alkaline phosphatase (dihydroneopterin)
   7,8-dihydroneopterin 3'-triphosphate + 3 H2O => 7,8-dihydroneopterin + 2 H+ + 3 phosphate  (cytoplasm)
   Genes: PHO8
   Note: MetaNetX ID curated (PR #220)

12. dihydroneopterin triphosphate pyrophosphatase
   7,8-dihydroneopterin 3'-triphosphate + H2O => 7,8-dihydroneopterin 3'-phosphate + diphosphate + H+  (cytoplasm)

13. dihydroneopterin monophosphate dephosphorylase
   7,8-dihydroneopterin 3'-phosphate + H2O => 7,8-dihydroneopterin + phosphate  (cytoplasm)
   Genes: GET3
   Note: MetaNetX ID curated (PR #220)

Subsystem: Folate biosynthesis